A KEGG organism pathway
Organism: Pseudomonas aeruginosa LESB58 (Prokaryotes > Bacteria > other Gammaproteobacteria > Pseudomonas)
The steps and any description are KEGG's general ones. This genome's genes are matched to them by orthology.

## Reactions
- Urea => CO2. Urea + H2O <=> CO2 + 2 Ammonia (R00131, EC 3.5.1.5). Catalysed by urease subunit alpha: ureC (PLES_52541); urease subunit beta: ureB (PLES_52531); urease subunit gamma: ureA (PLES_52511).
- Urea => Urea-1-carboxylate. ATP + Urea + HCO3- <=> ADP + Orthophosphate + Urea-1-carboxylate (R00774, EC 6.3.4.6). Catalysed by urea/guanidine carboxylase: PLES_04911.
- Urea => HCO3-. Urea + 2 H2O <=> HCO3- + 2 Ammonia (R13420, EC 3.5.1.5). Catalysed by urease subunit alpha: ureC; urease subunit beta: ureB; urease subunit gamma: ureA.
- ATP + Guanidine + HCO3- <=> ADP + Orthophosphate + Carboxyguanidine (R13626, EC 6.3.4.26). Catalysed by urea/guanidine carboxylase: PLES_04911.

## Compounds on the reference map, across all species
CO2; Urea; Urea-1-carboxylate; Cyanamide; Atrazine; Hydroxyatrazine; N-Isopropylammelide; Cyanuric acid; Biuret; Deisopropylatrazine; Deisopropylhydroxyatrazine; N-Ethylammelide; Deethylatrazine; Deisopropyldeethylatrazine; Ammeline; Ammelide; 2-Chloro-4-hydroxy-6-amino-1,3,5-triazine; Melamine; Cyromazine; N-Cyclopropylammeline; N-Cyclopropylammelide; 1-Carboxybiuret; Urea-1,3-dicarboxylate

Name of this pathway: Atrazine degradation - Pseudomonas aeruginosa LESB58
KEGG pathway pag00791
Class: Metabolism > Xenobiotics biodegradation and metabolism
